Subdoligranulum_variabile_DSM_15176_kbase_refined (hzauzqy/Exogenous-Nutrients), a genome-scale metabolic model of Subdoligranulum variabile DSM 15176: subsystems with one or two reactions

Tryptophan metabolism
- 2 Acetyl-CoA ⇌ Acetoacetyl-CoA + Coenzyme A in the cytosol. Acetyl Coenzyme A C-Acetyltransferase (EC 2.3.1.9), encoded by Subdoligranulum_variabile_DSM_15176.fna_assembly.RAST.CDS.1219 or Subdoligranulum_variabile_DSM_15176.fna_assembly.RAST.CDS.1219.

Glutathione metabolism
- L-cysteinylglycine + Water → L-cysteine + Glycine in the cytosol. Alanyl Aminopeptidase (Cys-Gly) (EC 3.4.11.1, 3.4.11.2, 3.4.11.23), encoded by Subdoligranulum_variabile_DSM_15176.fna_assembly.RAST.CDS.2639.

Benzoate degradation
- 2-Carboxy-2,5-dihydro-5-oxofuran-2-acetate + proton → 5-Oxo-4,5-dihydrofuran-2-acetate + Carbon dioxide in the cytosol. 4-carboxymuconolactone decarboxylase (EC 4.1.1.44), encoded by Subdoligranulum_variabile_DSM_15176.fna_assembly.RAST.CDS.2162 or Subdoligranulum_variabile_DSM_15176.fna_assembly.RAST.CDS.1356.

Nucleotide sugar metabolism
- dTTP + D-Glucose 1-phosphate + proton → dTDP-glucose(2-) + Diphosphate in the cytosol. Glucose-1-Phosphate Thymidylyltransferase (EC 2.7.7.24), encoded by Subdoligranulum_variabile_DSM_15176.fna_assembly.RAST.CDS.2083.
- dTDP-glucose(2-) → dTDP-4-dehydro-6-deoxy-alpha-D-glucose(2-) + Water in the cytosol. DTDPglucose 4, 6-Dehydratase (EC 4.2.1.46), encoded by Subdoligranulum_variabile_DSM_15176.fna_assembly.RAST.CDS.2081.

Nitrogen metabolism
- Water + Nicotinamide adenine dinucleotide + Ammonium ⇌ 2 proton + Hydroxylamine + Nicotinamide adenine dinucleotide - reduced in the cytosol. NADH:hydroxylamine oxidoreductase, encoded by Subdoligranulum_variabile_DSM_15176.fna_assembly.RAST.CDS.944.

Oxidative phosphorylation
- Water + Diphosphate → proton + 2 hydrogenphosphate in the cytosol. Inorganic Diphosphatase (EC 3.6.1.1), encoded by Subdoligranulum_variabile_DSM_15176.fna_assembly.RAST.CDS.3190.

Histone phosphorylation
- galactitol + Protein N-pros-phosphohistidine → Galactitol 1-phosphate + Protein histidine in the cytosol. Protein-N(pai)-phosphohistidine:sugar N(pai)-phosphotransferase, encoded by Subdoligranulum_variabile_DSM_15176.fna_assembly.RAST.CDS.434 or Subdoligranulum_variabile_DSM_15176.fna_assembly.RAST.CDS.434 or Subdoligranulum_variabile_DSM_15176.fna_assembly.RAST.CDS.434.

Selenoamino acid metabolism
- ATP + Water + Selenide → AMP + hydrogenphosphate + Selenophosphate in the cytosol. Selenophosphate Synthase (EC 2.7.9.3), encoded by Subdoligranulum_variabile_DSM_15176.fna_assembly.RAST.CDS.388.

ROS detoxification
- Hydrogen peroxide + Reduced thioredoxin → 2 Water + Oxidized thioredoxin in the cytosol. hydrogen peroxide reductase (thioredoxin) (EC 1.11.1.15, 1.11.1.16), encoded by Subdoligranulum_variabile_DSM_15176.fna_assembly.RAST.CDS.1677.

Sulfur metabolism
- proton + Nicotinamide adenine dinucleotide phosphate - reduced + Oxidized thioredoxin ⇌ Nicotinamide adenine dinucleotide phosphate + Reduced thioredoxin in the cytosol. Thioredoxin reductase (EC 1.8.1.9), encoded by Subdoligranulum_variabile_DSM_15176.fna_assembly.RAST.CDS.370 or Subdoligranulum_variabile_DSM_15176.fna_assembly.RAST.CDS.3063 or Subdoligranulum_variabile_DSM_15176.fna_assembly.RAST.CDS.569 or Subdoligranulum_variabile_DSM_15176.fna_assembly.RAST.CDS.730.

CoA catabolism
- N-[(R)-pantothenoyl]-L-cysteinate + ATP ⇌ N-((R)-4-Phosphopantothenoyl)-L-cysteine + ADP + proton in the cytosol. ATP:Pantothenate 4-Phosphotransferase (EC 2.7.1.33), encoded by Subdoligranulum_variabile_DSM_15176.fna_assembly.RAST.CDS.2308 or Subdoligranulum_variabile_DSM_15176.fna_assembly.RAST.CDS.593.

G
- 0.0071953 10-Formyltetrahydrofolate + 0.0071953 2-Demethylmenaquinone 8 + 0.0071953 5-Methyltetrahydrofolate + 0.0071953 acyl carrier protein + 0.0030956 Peptidoglycan polymer (n subunits) + 0.0071953 Adenosylcobalamin + 0.26756 L-alanine + 0.0071953 S-Adenosyl-L-methionine + 0.1934 L-arginine + 0.14833 L-asparagine + 0.14833 L-aspartate + 41.2914 ATP + 0.0071953 Biotin + 0.0071953 calcium(2+) + 0.0071953 Chloride + 0.025117 cardiolipin (tetraoctadecanoyl, n-C18:0) + 0.0071953 Coenzyme A + 0.0071953 Co2+ + 0.026124 CTP + 0.0071953 Cu2+ + 0.056954 L-cysteine + 0.011286 dATP + 0.015585 dCTP + 0.015585 dGTP + DNA replication + 0.011286 dTTP + 0.0071953 Flavin adenine dinucleotide oxidized + 0.0071953 Fe2+ + 0.0071953 Fe3+ + 0.0071953 FMN + 0.261 L-glutamine + 0.261 L-glutamate + 0.40933 Glycine + 0.0030956 glycerol teichoic acid (n=45), linked, unsubstituted + 0.0030956 glycerol teichoic acid (n=45), linked, D-ala substituted + 0.0030956 glycerol teichoic acid (n=45), linked, glucose substituted + 0.0071953 Reduced glutathione + 0.042403 GTP + 41.257 proton + 0.081948 L-histidine + 0.27043 L-isoleucine + 0.0071953 potassium + 0.34746 L-leucine + 0.3237 L-lysine + 0.1135 L-methionine + 0.0071953 magnesium + 0.0071953 Mn2+ + 0.0071953 Menaquinone 8 + 0.0071953 Nicotinamide adenine dinucleotide + 0.0071953 Nicotinamide adenine dinucleotide phosphate + 0.025117 phosphatidylethanolamine (dioctadecanoyl, n-C18:0) + 0.025117 Phosphatidylglycerol (dioctadecanoyl, n-C18:0) + 0.17619 L-phenylalanine + 0.0071953 Protoheme + 0.16103 L-proline + Protein biosynthesis + 0.0071953 Putrescine + 0.0071953 Pyridoxal 5-phosphate + 0.0071953 Ubiquinone-8 + 0.0071953 Riboflavin + RNA transcription + 0.21675 L-serine + 0.0071953 Siroheme + 0.0071953 sulfate + 0.0071953 Spermidine + 0.0030956 Stearoyllipoteichoic acid (n=24), linked, unsubstituted + 0.0030956 Stearoyllipoteichoic acid (n=24), linked, N-acetyl-D-glucosamine + 0.0030956 Stearoyllipoteichoic acid (n=24), linked, D-alanine substituted + 0.0030956 Stearoyllipoteichoic acid (n=24), linked, glucose substituted + 0.0030956 minor teichoic acid (acetylgalactosamine glucose phosphate, n=30) + 0.0071953 5,6,7,8-Tetrahydrofolate + 0.0071953 Thiamine diphosphate + 0.18684 L-threonine + 0.054496 L-tryptophan + 0.11104 L-tyrosine + 0.0071953 UDP-N-acetyl-alpha-D-glucosamine(2-) + 0.0030956 Undecaprenyl diphosphate + 0.001806 UDP-D-glucuronate + 0.028225 UTP + 0.30772 L-valine + 0.0071953 Zinc → 0.012382 Peptidoglycan polymer (n-1 subunits) + 41.257 ADP + 0.0071953 apoprotein + Produced biomass + 0.0071953 Cobinamide + 0.0071953 5,6-Dimethylbenzimidazole + 45.354 Water + 41.2498 hydrogenphosphate + 0.18489 Diphosphate in the cytosol. bio1, no gene assigned.